ROS detoxification in Acinetobacter baumannii Naval 78
Subsystem of AGORA2 Acinetobacter baumannii Naval 78, a genome-scale metabolic model of Acinetobacter baumannii Naval 78, version 2.01. It holds 3 reactions and 10 genes.

- 2 H+ + 2 superoxide → Hydrogen peroxide + O2 in the cytosol. Superoxide Dismutase (EC 1.15.1.1), encoded by ACINNAV78_RS10140 or ACINNAV78_RS12840.
- Hydrogen peroxide + Reduced thioredoxin → 2 H2O + Oxidized thioredoxin in the cytosol. hydrogen peroxide reductase (thioredoxin) (EC 1.11.1.7), encoded by ACINNAV78_RS19390 or ACINNAV78_RS06635.
- 2 Hydrogen peroxide → 2 H2O + O2 in the cytosol. Hydrogen-Peroxide:Hydrogen-Peroxide Oxidoreductase Ec:1.11.1.6, encoded by ACINNAV78_RS23160 or ACINNAV78_RS24065 or ACINNAV78_RS22830 or ACINNAV78_RS05140 or ACINNAV78_RS18445 or ACINNAV78_RS11400.